One subsystem of PlantCoreMetabolism v1.3.0 (cropsinsilico/ODE_FBA_Photosynthesis2021), a genome-scale metabolic model of an organism or community that the file does not name: 7 reactions and 70 genes.

- NADH [mitochondrion] + 5 H+ [mitochondrion] + UBIQUINONE [mitochondrion innermembrane interacting with cristal space] → NAD [mitochondrion] + 4 H+ [mitochondrial intermembrane space] + UBIQUINOL [mitochondrion innermembrane interacting with cristal space]. NADH-DEHYDROG-A-RXN:NADH dehydrogenase (ubiquinone) (EC 1.6.5.3), encoded by Glyma.03G214500 or Glyma.05G134900 or Glyma.18G100900 or Glyma.08G011600 or Glyma.02G003300 or Glyma.19G081000 or Glyma.11G214800 or Glyma.15G006400 or Glyma.U040900 or Glyma.20G110900 or Glyma.02G166300 or Glyma.10G098500 or Glyma.10G128100 or Glyma.17G186100 or Glyma.18G155600 or Glyma.13G196500 or Glyma.06G030700 or Glyma.13G241500 or Glyma.11G146100 or Glyma.11G235100 or Glyma.01G228400 or Glyma.15G187800 or Glyma.08G090100 or Glyma.15G231900 or Glyma.U041500 or Glyma.15G188000 or Glyma.14G093400 or Glyma.13G196600 or Glyma.18G262700 or Glyma.10G104100 or Glyma.04G050600 or Glyma.06G051400 or Glyma.12G090500 or Glyma.01G172300 or Glyma.11G070900 or Glyma.15G071900 or Glyma.10G005500 or Glyma.13G193600 or Glyma.U008600 or Glyma.05G106100 or Glyma.17G185800 or Glyma.09G129000 or Glyma.U041400 or Glyma.05G236100 or Glyma.01G101600 or Glyma.14G103300 or Glyma.05G204300 or Glyma.05G147300 or Glyma.11G011200 or Glyma.18G041700 or Glyma.19G211200 or Glyma.15G187600 or Glyma.04G030800 or Glyma.10G277900.
- NADH [mitochondrion] + UBIQUINONE [mitochondrion innermembrane interacting with inter membrane space] + 5 H+ [mitochondrion] → UBIQUINOL [mitochondrion innermembrane interacting with inter membrane space] + NAD [mitochondrion] + 4 H+ [cytoplasm]. NADH-DEHYDROG-A-RXN:NADH dehydrogenase (ubiquinone) (EC 1.6.5.3), encoded by Glyma.03G214500 or Glyma.05G134900 or Glyma.18G100900 or Glyma.08G011600 or Glyma.02G003300 or Glyma.19G081000 or Glyma.11G214800 or Glyma.15G006400 or Glyma.U040900 or Glyma.20G110900 or Glyma.02G166300 or Glyma.10G098500 or Glyma.10G128100 or Glyma.17G186100 or Glyma.18G155600 or Glyma.13G196500 or Glyma.06G030700 or Glyma.13G241500 or Glyma.11G146100 or Glyma.11G235100 or Glyma.01G228400 or Glyma.15G187800 or Glyma.08G090100 or Glyma.15G231900 or Glyma.U041500 or Glyma.15G188000 or Glyma.14G093400 or Glyma.04G030700 or Glyma.07G130200 or Glyma.13G196600 or Glyma.18G262700 or Glyma.10G104100 or Glyma.04G050600 or Glyma.06G051400 or Glyma.12G090500 or Glyma.01G172300 or Glyma.11G070900 or Glyma.15G071900 or Glyma.10G005500 or Glyma.13G193600 or Glyma.U008600 or Glyma.05G106100 or Glyma.08G104300 or Glyma.17G185800 or Glyma.09G129000 or Glyma.U041400 or Glyma.05G236100 or Glyma.01G101600 or Glyma.14G103300 or Glyma.05G204300 or Glyma.05G147300 or Glyma.11G011200 or Glyma.18G041700 or Glyma.19G211200 or Glyma.15G187600 or Glyma.04G030800 or Glyma.10G277900.
- Succinate [mitochondrion] + UBIQUINONE [mitochondrion innermembrane interacting with cristal space] → Fumarate [mitochondrion] + UBIQUINOL [mitochondrion innermembrane interacting with cristal space]. SUCCINATE-DEHYDROGENASE-UBIQUINONE-RXN:Succinate dehydrogenase (ubiquinone) (EC 1.3.5.1), encoded by Glyma.06G305600 or Glyma.04G178000 or Glyma.14G081700 or Glyma.16G066200 or Glyma.07G057500 or Glyma.01G175600 or Glyma.02G057400 or Glyma.17G243600 or Glyma.12G099000.
- Succinate [mitochondrion] + UBIQUINONE [mitochondrion innermembrane interacting with inter membrane space] → Fumarate [mitochondrion] + UBIQUINOL [mitochondrion innermembrane interacting with inter membrane space]. SUCCINATE-DEHYDROGENASE-UBIQUINONE-RXN:Succinate dehydrogenase (ubiquinone) (EC 1.3.5.1), encoded by Glyma.06G305600 or Glyma.04G178000 or Glyma.14G081700 or Glyma.16G066200 or Glyma.07G057500 or Glyma.01G175600 or Glyma.02G057400 or Glyma.17G243600 or Glyma.12G099000.
- UBIQUINOL [mitochondrion innermembrane interacting with cristal space] + 2 Oxidized_Ferroproteins [mitochondrion] → UBIQUINONE [mitochondrion innermembrane interacting with cristal space] + 2 Reduced_Ferroproteins [mitochondrion] + 2 H+ [mitochondrion]. RXN-6883:NIL, encoded by Glyma.04G123800 or Glyma.05G117200 or Glyma.08G072200 or Glyma.08G072300.
- OXYGEN-MOLECULE + 4 Reduced_Ferroproteins + 4 H+ → 4 Oxidized_Ferroproteins + 2 H2O in the mitochondrion. RXN-6884:NIL, no gene assigned.
- 2 Oxidized_Ferroproteins [mitochondrion] + UBIQUINOL [mitochondrion innermembrane interacting with inter membrane space] → UBIQUINONE [mitochondrion innermembrane interacting with inter membrane space] + 2 Reduced_Ferroproteins [mitochondrion] + 2 H+ [mitochondrion]. RXN-6883:NIL, encoded by Glyma.04G123800 or Glyma.05G117200 or Glyma.08G072200 or Glyma.08G072300.

Subsystem: aerobicrespiration--electrondonorIII